Riboflavin metabolism in an organism or community that the file does not name
Subsystem of SRR9206183.asm1 (Gibbons-Lab/2021_microbiome_course_data), a genome-scale metabolic model of an organism or community that the file does not name. It holds 3 reactions and 4 genes.
The model file names no subsystems; reactions are grouped by the subsystem or pathway that their identifiers have in BiGG, VMH, KEGG or MetaCyc, so a group may be only a fragment of its pathway.

- FMN C17H19N4O9P + H2O => Phosphate + Riboflavin C17H20N4O6 in the cytosol. Acid phosphatase (FMN) (EC 3.1.3.102, 3.1.3.2), encoded by k141_58_7 or k141_83_13.
- GTP + 3 H2O => 2 5 Diamino 6 hydroxy 4 5 phosphoribosylamino pyrimidine + Formate + 2 H+ + Diphosphate in the cytosol. GTP cyclohydrolase II, encoded by k141_57_10.
- 2 5 Diamino 6 hydroxy 4 5 phosphoribosylamino pyrimidine + H2O + H+ => 5-Amino-6-(5'-phosphoribosylamino)uracil + Ammonium in the cytosol. Diaminohydroxyphosphoribosylaminopyrimidine deaminase, encoded by k141_145_24.

Genes: k141_58_7, k141_83_13, k141_145_24, k141_57_10